One subsystem of lane122s000607_bin.1.p (franciscozorrilla/soil_auxo), a genome-scale metabolic model of an organism or community that the file does not name: 105 reactions and 77 genes.
The model file names no subsystems; reactions are grouped by the subsystem or pathway that their identifiers have in BiGG, VMH, KEGG or MetaCyc, so a group may be only a fragment of its pathway.

1. 4-Hydroxy-L-threonine kinase, EC 2.7.1
   4-Hydroxy-L-threonine + ATP → ADP + H+ + O-Phospho-4-hydroxy-L-threonine  (cytosol)

2. O-Phospho-4-hydroxy-L-threonine:2-oxoglutarate aminotransferase, EC 2.6.1.52
   L-Glutamate + 2-Oxo-3-hydroxy-4-phosphobutanoate ⇌ 2-Oxoglutarate + O-Phospho-4-hydroxy-L-threonine  (cytosol)

3. 4-amino-4-deoxychorismate synthase, EC 2.6.1.85
   Chorismate + L-Glutamine → 4-amino-4-deoxychorismate + L-Glutamate  (cytosol)
   Genes: NODE_343_length_4666_cov_2_154500_4

4. 4-aminobenzoate synthase, EC 4.1.3.38
   4-amino-4-deoxychorismate → 4-Aminobenzoate + H+ + Pyruvate  (cytosol)
   Genes: NODE_854_length_2937_cov_1_369930_5

5. Dihydropteroate synthase, EC 2.5.1.15
   4-Aminobenzoate + 6-hydroxymethyl-dihydropterin pyrophosphate → Dihydropteroate + Diphosphate  (cytosol)
   Genes: NODE_307_length_4849_cov_2_052389_3

6. Dihydrofolate synthase, EC 6.3.2.12, 6.3.2.17
   ATP + Dihydropteroate + L-Glutamate → ADP + 7,8-Dihydrofolate + H+ + Phosphate  (cytosol)
   Genes: NODE_1777_length_1834_cov_1_705179_1

7. 1-deoxy-D-xylulose 5-phosphate synthase, EC 2.2.1.7
   Glyceraldehyde 3-phosphate + H+ + Pyruvate → CO2 + 1-deoxy-D-xylulose 5-phosphate  (cytosol)

8. 1-deoxy-D-xylulose reductoisomerase, EC 1.1.1.267
   1-deoxy-D-xylulose 5-phosphate + H+ + NADPH → 2-C-methyl-D-erythritol 4-phosphate + NADP+  (cytosol)
   Genes: NODE_84_length_7530_cov_1_326848_3

9. 2-C-methyl-D-erythritol 4-phosphate cytidylyltransferase, EC 2.7.7.60
   2-C-methyl-D-erythritol 4-phosphate + CTP + H+ → 4-(cytidine 5'-diphospho)-2-C-methyl-D-erythritol + Diphosphate  (cytosol)
   Genes: NODE_31_length_9676_cov_1_855714_1

10. 4-(cytidine 5'-diphospho)-2-C-methyl-D-erythritol kinase, EC 2.7.1.148
   4-(cytidine 5'-diphospho)-2-C-methyl-D-erythritol + ATP → 2-phospho-4-(cytidine 5'-diphospho)-2-C-methyl-D-erythritol + ADP + H+  (cytosol)
   Genes: NODE_239_length_5280_cov_2_078224_8

11. 2-C-methyl-D-erythritol 2,4-cyclodiphosphate synthase, EC 4.6.1.12
   2-phospho-4-(cytidine 5'-diphospho)-2-C-methyl-D-erythritol → 2-C-methyl-D-erythritol 2,4-cyclodiphosphate + CMP  (cytosol)

12. 2C-methyl-D-erythritol 2,4 cyclodiphosphate dehydratase
   2-C-methyl-D-erythritol 2,4-cyclodiphosphate + NADH → 1-hydroxy-2-methyl-2-(E)-butenyl 4-diphosphate + H2O + NAD+  (cytosol)

13. 1-hydroxy-2-methyl-2-(E)-butenyl 4-diphosphate reductase (dmpp), EC 1.17.1.2
   1-hydroxy-2-methyl-2-(E)-butenyl 4-diphosphate + H+ + NADH → Dimethylallyl diphosphate + H2O + NAD+  (cytosol)
   Genes: NODE_135_length_6420_cov_1_848494_6

14. Dimethylallyltranstransferase, EC 2.5.1.1
   Dimethylallyl diphosphate + Isopentenyl diphosphate → Geranyl diphosphate + Diphosphate  (cytosol)
   Genes: NODE_411_length_4332_cov_1_984724_4 or NODE_497_length_3983_cov_1_850742_4

15. Geranyltranstransferase, EC 2.5.1.10
   Geranyl diphosphate + Isopentenyl diphosphate → Farnesyl diphosphate + Diphosphate  (cytosol)
   Genes: NODE_411_length_4332_cov_1_984724_4 or NODE_497_length_3983_cov_1_850742_4

16. Octaprenyl pyrophosphate synthase, EC 2.5.1.90
   Farnesyl diphosphate + 5 Isopentenyl diphosphate → All-trans-Octaprenyl diphosphate + 5 Diphosphate  (cytosol)
   Genes: NODE_411_length_4332_cov_1_984724_4

17. 1,4-dihydroxy-2-naphthoate octaprenyltransferase
   1,4-Dihydroxy-2-naphthoate + All-trans-Octaprenyl diphosphate → 2-Demethylmenaquinone 8 + CO2 + H+ + Diphosphate  (cytosol)

18. S-adenosylmethione:2-demethylmenaquinone methyltransferase
   2-Demethylmenaquinone 8 + S-Adenosyl-L-methionine → S-Adenosyl-L-homocysteine + H+ + Menaquinone 8  (cytosol)
   Genes: NODE_120_length_6624_cov_2_317550_4

19. L-aspartate oxidase
   L-Aspartate + Menaquinone 8 → H+ + Iminoaspartate + Menaquinol 8  (cytosol)
   Genes: NODE_1366_length_2192_cov_1_639243_2

20. Quinolinate synthase, EC 2.5.1.72
   Dihydroxyacetone phosphate + Iminoaspartate → 2 H2O + Phosphate + Quinolinate  (cytosol)
   Genes: NODE_1088_length_2517_cov_1_697951_1

21. Nicotinate-nucleotide diphosphorylase (carboxylating), EC 2.4.2.19
   2 H+ + 5-Phospho-alpha-D-ribose 1-diphosphate + Quinolinate → CO2 + Nicotinate D-ribonucleotide + Diphosphate  (cytosol)
   Genes: NODE_31_length_9676_cov_1_855714_7

22. Undecaprenyl diphosphate synthase, EC 2.5.1.31
   Farnesyl diphosphate + 8 Isopentenyl diphosphate + H+ → 8 Diphosphate + Undecaprenyl diphosphate  (cytosol)
   Genes: NODE_84_length_7530_cov_1_326848_5

23. 1-hydroxy-2-methyl-2-(E)-butenyl 4-diphosphate reductase (ipdp), EC 1.17.1.2
   1-hydroxy-2-methyl-2-(E)-butenyl 4-diphosphate + H+ + NADH → H2O + Isopentenyl diphosphate + NAD+  (cytosol)
   Genes: NODE_135_length_6420_cov_1_848494_6

24. Thiazole phosphate synthesis
   ATP + L-Cysteine + 1-deoxy-D-xylulose 5-phosphate + L-Tyrosine → 4-Hydroxy-benzyl alcohol + 4-Methyl-5-(2-phosphoethyl)-thiazole + L-Alanine + AMP + CO2 + H2O + H+ + Diphosphate  (cytosol)
   Genes: NODE_1937_length_1716_cov_2_739475_1

25. Thiamine-phosphate diphosphorylase, EC 2.5.1.3
   2-Methyl-4-amino-5-hydroxymethylpyrimidine diphosphate + 4-Methyl-5-(2-phosphoethyl)-thiazole + H+ → Diphosphate + Thiamin monophosphate  (cytosol)
   Genes: NODE_80_length_7629_cov_1_686573_9

26. Thiamine-phosphate kinase, EC 2.7.4.16
   ATP + Thiamin monophosphate → ADP + Thiamine diphosphate  (cytosol)
   Genes: NODE_278_length_5015_cov_1_707574_2

27. Thiamin pyrophosphatase, EC 3.6.1.-, 3.6.1.15
   H2O + Thiamine diphosphate → H+ + Phosphate + Thiamin monophosphate  (cytosol)
   Genes: NODE_1510_length_2044_cov_2_030503_2

28. Alanine transaminase
   L-Alanine + Pyridoxal 5'-phosphate → Pyridoxamine 5'-phosphate + Pyruvate  (cytosol)
   Genes: NODE_1179_length_2402_cov_1_464946_2 or NODE_14_length_11640_cov_1_885237_5

29. Hypothetical enyme, EC 3.1.3.74
   H2O + Pyridoxamine 5'-phosphate → Phosphate + Pyridoxamine  (cytosol)

30. Pyridoxamine kinase, EC 2.7.1.35
   ATP + Pyridoxamine → ADP + H+ + Pyridoxamine 5'-phosphate  (cytosol)
   Genes: NODE_1534_length_2029_cov_1_484631_1

31. Gamma-glutamylcysteine synthetase, EC 6.3.2.2
   ATP + L-Cysteine + L-Glutamate → ADP + Gamma-L-Glutamyl-L-cysteine + H+ + Phosphate  (cytosol)

32. Glutathione synthetase, EC 6.3.2.3
   ATP + Gamma-L-Glutamyl-L-cysteine + Glycine → ADP + Reduced glutathione + H+ + Phosphate  (cytosol)
   Genes: NODE_2350_length_1314_cov_1_125303_1

33. Formaldehyde glutathione ligase (spontaneous), EC 4.4.1.22
   Formaldehyde + Reduced glutathione ⇌ Hydroxymethylglutathione  (cytosol)
   Genes: none (spontaneous)

34. Formaldehyde dehydrogenase, EC 1.1.1.284
   Hydroxymethylglutathione + NAD+ ⇌ S-Formylglutathione + H+ + NADH  (cytosol)
   Genes: NODE_315_length_4799_cov_1_529860_3

35. S-Formylglutathione hydralase, EC 3.1.2.12
   S-Formylglutathione + H2O → Formate + Reduced glutathione + H+  (cytosol)

36. Glutathione oxidoreductase, EC 1.8.1.7
   Oxidized glutathione + H+ + NADPH ⇌ 2 Reduced glutathione + NADP+  (cytosol)

37. Glutamyl-tRNA synthetase, EC 6.1.1.17, 6.1.1.24
   ATP + L-Glutamate + TRNA (Glu) → AMP + L-Glutamyl-tRNA(Glu) + Diphosphate  (cytosol)
   Genes: NODE_1381_length_2177_cov_1_502857_1

38. Glutamyl-tRNA reductase, EC 1.2.1.70
   L-Glutamyl-tRNA(Glu) + H+ + NADPH → L-Glutamate 1-semialdehyde + NADP+ + TRNA (Glu)  (cytosol)
   Genes: NODE_227_length_5432_cov_2_016807_5

39. Glutamate-1-semialdehyde aminotransferase, EC 5.4.3.8
   L-Glutamate 1-semialdehyde ⇌ 5-Amino-4-oxopentanoate  (cytosol)
   Genes: NODE_122_length_6587_cov_1_161751_2 or NODE_32_length_9615_cov_1_790941_1 or NODE_665_length_3380_cov_1_392673_4

40. Porphobilinogen synthase, EC 4.2.1.24
   2 5-Amino-4-oxopentanoate → 2 H2O + H+ + Porphobilinogen  (cytosol)
   Genes: NODE_227_length_5432_cov_2_016807_3

41. Hydroxymethylbilane synthase, EC 2.5.1.61, 4.3.1.8
   H2O + 4 Porphobilinogen → Hydroxymethylbilane + 4 Ammonium  (cytosol)
   Genes: NODE_227_length_5432_cov_2_016807_4

42. Uroporphyrinogen-III synthase, EC 4.2.1.75
   Hydroxymethylbilane → H2O + Uroporphyrinogen III  (cytosol)
   Genes: NODE_275_length_5030_cov_1_863315_4

43. Uroporphyrinogen methyltransferase, EC 2.1.1.107
   2 S-Adenosyl-L-methionine + Uroporphyrinogen III → 2 S-Adenosyl-L-homocysteine + Dihydrosirohydrochlorin + H+  (cytosol)
   Genes: NODE_152_length_6223_cov_1_650342_2 or NODE_275_length_5030_cov_1_863315_4

44. Sirohydrochlorin dehydrogenase (NAD), EC 1.3.1.76
   Dihydrosirohydrochlorin + NAD+ → H+ + NADH + Sirohydrochlorin  (cytosol)
   Genes: NODE_152_length_6223_cov_1_650342_2 or NODE_275_length_5030_cov_1_863315_4

45. Sirohydrochlorin ferrochelatase, EC 4.99.1.4
   Fe2+ + Sirohydrochlorin → 3 H+ + Siroheme  (cytosol)
   Genes: NODE_152_length_6223_cov_1_650342_2 or NODE_275_length_5030_cov_1_863315_4

46. S-adenosylmethione:2-demthylmenaquinole methyltransferase (menaquinone 8), EC 2.1.1.163
   2-Demethylmenaquinol 8 + S-Adenosyl-L-methionine → S-Adenosyl-L-homocysteine + H+ + Menaquinol 8  (cytosol)
   Genes: NODE_120_length_6624_cov_2_317550_4 or NODE_73_length_7755_cov_1_475124_2

47. 4-amino-2-methyl-5-phosphomethylpyrimidine synthetase
   5-amino-1-(5-phospho-D-ribosyl)imidazole + H2O + NAD+ → 4-Amino-2-methyl-5-phosphomethylpyrimidine + 2 Formate + 3 H+ + NADH  (cytosol)
   Genes: NODE_1277_length_2276_cov_1_507049_3

48. Phosphomethylpyrimidine kinase, EC 2.7.4.7
   4-Amino-2-methyl-5-phosphomethylpyrimidine + ATP → 2-Methyl-4-amino-5-hydroxymethylpyrimidine diphosphate + ADP  (cytosol)

49. 2-Methyl-4-amino-5-hydroxymethylpyrimidine diphosphatase
   2-Methyl-4-amino-5-hydroxymethylpyrimidine diphosphate + H2O → 4-Amino-2-methyl-5-phosphomethylpyrimidine + H+ + Phosphate  (cytosol)
   Genes: NODE_1510_length_2044_cov_2_030503_2

50. Aspartate 1-decarboxylase, EC 4.1.1.11, 4.1.1.15
   L-Aspartate + H+ → Beta-Alanine + CO2  (cytosol)
   Genes: NODE_703_length_3281_cov_1_585518_3

51. Pantothenate synthase, EC 6.3.2.1
   Beta-Alanine + ATP + (R)-Pantoate → AMP + H+ + (R)-Pantothenate + Diphosphate  (cytosol)
   Genes: NODE_1193_length_2380_cov_0_796353_2

52. Pantothenate kinase, EC 2.7.1.33
   ATP + (R)-Pantothenate → D-4'-Phosphopantothenate + ADP + H+  (cytosol)
   Genes: NODE_200_length_5695_cov_1_224991_2

53. Phosphopantothenate-cysteine ligase, EC 6.3.2.5
   D-4'-Phosphopantothenate + CTP + L-Cysteine → N-((R)-4-Phosphopantothenoyl)-L-cysteine + CMP + H+ + Diphosphate  (cytosol)
   Genes: NODE_16_length_11182_cov_1_863575_9 or NODE_2395_length_1259_cov_2_467005_1

54. Phosphopantothenoylcysteine decarboxylase, EC 4.1.1.36
   N-((R)-4-Phosphopantothenoyl)-L-cysteine + H+ → CO2 + Pantetheine 4'-phosphate  (cytosol)
   Genes: NODE_16_length_11182_cov_1_863575_9 or NODE_2395_length_1259_cov_2_467005_1

55. Pantetheine-phosphate adenylyltransferase, EC 2.7.7.3
   ATP + H+ + Pantetheine 4'-phosphate → Dephospho-CoA + Diphosphate  (cytosol)
   Genes: NODE_355_length_4599_cov_1_977665_1

56. Dephospho-CoA kinase, EC 2.7.1.24
   ATP + Dephospho-CoA → ADP + CoA + H+  (cytosol)
   Genes: NODE_83_length_7541_cov_1_619775_2

57. L-aspartate oxidase
   L-Aspartate + Ubiquinone-8 → H+ + Iminoaspartate + Ubiquinol-8  (cytosol)
   Genes: NODE_1366_length_2192_cov_1_639243_2

58. L-aspartate oxidase, EC 1.5.99
   L-Aspartate + Fumarate → H+ + Iminoaspartate + Succinate  (cytosol)
   Genes: NODE_1366_length_2192_cov_1_639243_2

59. L-aspartate oxidase, EC 1.4.3.16
   L-Aspartate + O2 → Hydrogen peroxide + H+ + Iminoaspartate  (cytosol)
   Genes: NODE_1366_length_2192_cov_1_639243_2

60. 3,4-Dihydroxy-2-butanone-4-phosphate synthase, EC 4.1.99.12
   D-Ribulose 5-phosphate → 3,4-dihydroxy-2-butanone 4-phosphate + Formate  (cytosol)
   Genes: NODE_653_length_3419_cov_2_266906_4 or NODE_763_length_3157_cov_1_795779_1

61. Riboflavin synthase, EC 2.5.1.78, 2.5.1.9
   4-(1-D-Ribitylamino)-5-aminouracil + 3,4-dihydroxy-2-butanone 4-phosphate → 6,7-Dimethyl-8-(1-D-ribityl)lumazine + 2 H2O + Phosphate  (cytosol)
   Genes: NODE_13_length_11774_cov_1_561597_7 or NODE_1629_length_1948_cov_1_369321_3 or NODE_763_length_3157_cov_1_795779_2

62. Riboflavin synthase, EC 2.5.1.9
   2 6,7-Dimethyl-8-(1-D-ribityl)lumazine → 4-(1-D-Ribitylamino)-5-aminouracil + Riboflavin C17H20N4O6  (cytosol)
   Genes: NODE_13_length_11774_cov_1_561597_7 or NODE_1629_length_1948_cov_1_369321_3 or NODE_763_length_3157_cov_1_795779_2

63. Riboflavin kinase, EC 2.7.1.26
   ATP + Riboflavin C17H20N4O6 → ADP + FMN C17H19N4O9P + H+  (cytosol)
   Genes: NODE_135_length_6420_cov_1_848494_4

64. FMN adenylyltransferase, EC 2.7.7.2
   ATP + FMN C17H19N4O9P + H+ → FAD + Diphosphate  (cytosol)
   Genes: NODE_135_length_6420_cov_1_848494_4

65. 1,4-dihydroxy-2-napthoyl-CoA synthase
   H+ + O-Succinylbenzoyl-CoA → 1,4-dihydroxy-2-napthoyl-CoA + H2O  (cytosol)
   Genes: NODE_120_length_6624_cov_2_317550_3

66. 1,4-dihydroxy-2-napthoyl-CoA thioesterase
   1,4-dihydroxy-2-napthoyl-CoA + H2O → CoA + 1,4-Dihydroxy-2-naphthoate + H+  (cytosol)
   Genes: NODE_190_length_5812_cov_1_868003_3

67. Erythrose 4-phosphate dehydrogenase, EC 1.2.1.72
   D-Erythrose 4-phosphate + H2O + NAD+ ⇌ 4-Phospho-D-erythronate + 2 H+ + NADH  (cytosol)
   Genes: NODE_159_length_6142_cov_2_136521_2 or NODE_2007_length_1661_cov_1_688763_2

68. Erythronate 4-phosphate (4per) dehydrogenase, EC 1.1.1.290
   4-Phospho-D-erythronate + NAD+ ⇌ H+ + NADH + 2-Oxo-3-hydroxy-4-phosphobutanoate  (cytosol)
   Genes: NODE_284_length_4967_cov_1_077505_5

69. GDP diphosphokinase, EC 2.7.6.5
   ATP + GDP → AMP + H+ + Guanosine 3',5'-bis(diphosphate)  (cytosol)
   Genes: NODE_94_length_7161_cov_1_871824_4

70. Guanosine-3',5'-bis(diphosphate) 3'-diphosphatase, EC 3.1.7.2
   H2O + Guanosine 3',5'-bis(diphosphate) → GDP + Diphosphate  (cytosol)
   Genes: NODE_619_length_3548_cov_1_746759_2

71. Glutathione hydralase (periplasmic), EC 3.4.19.13
   Reduced glutathione + H2O → Cys Gly + L-Glutamate  (periplasm)
   Genes: NODE_146_length_6284_cov_1_387949_4 or NODE_2451_length_1199_cov_1_056150_1 or NODE_280_length_5002_cov_1_714315_4

72. GTP cyclohydrolase I, EC 3.5.4.16
   GTP + H2O → 2-Amino-4-hydroxy-6-(erythro-1,2,3-trihydroxypropyl)dihydropteridine triphosphate + Formate + H+  (cytosol)
   Genes: NODE_286_length_4960_cov_1_056318_1

73. Dihydroneopterin triphosphate pyrophosphatase, EC 3.6.1.67
   2-Amino-4-hydroxy-6-(erythro-1,2,3-trihydroxypropyl)dihydropteridine triphosphate + H2O → Dihydroneopterin monophosphate + H+ + Diphosphate  (cytosol)
   Genes: NODE_1497_length_2058_cov_0_636042_2 or NODE_1510_length_2044_cov_2_030503_2 or NODE_55_length_8447_cov_2_039307_8

74. Dihydroneopterin monophosphate dephosphorylase, EC 3.6.1.-
   Dihydroneopterin monophosphate + H2O → Dihydroneopterin + Phosphate  (cytosol)

75. Dihydroneopterin aldolase reversible, EC 4.1.2.25
   Dihydroneopterin ⇌ 6-hydroxymethyl dihydropterin + Glycolaldehyde  (cytosol)

76. 6-hydroxymethyl-dihydropterin pyrophosphokinase, EC 2.7.6.3
   6-hydroxymethyl dihydropterin + ATP → 6-hydroxymethyl-dihydropterin pyrophosphate + AMP + H+  (cytosol)
   Genes: NODE_286_length_4960_cov_1_056318_3

77. GTP cyclohydrolase II (25drapp), EC 3.5.4.25
   GTP + 3 H2O → 2,5-Diamino-6-(ribosylamino)-4-(3H)-pyrimidinone 5'-phosphate + Formate + 2 H+ + Diphosphate  (cytosol)
   Genes: NODE_653_length_3419_cov_2_266906_4 or NODE_763_length_3157_cov_1_795779_1

78. Diaminohydroxyphosphoribosylaminopryrimidine deaminase (25drapp), EC 3.5.4.26
   2,5-Diamino-6-(ribosylamino)-4-(3H)-pyrimidinone 5'-phosphate + H2O + H+ → 5-Amino-6-(5'-phosphoribosylamino)uracil + Ammonium  (cytosol)
   Genes: NODE_799_length_3071_cov_1_587174_2

79. 5-amino-6-(5-phosphoribosylamino)uracil reductase, EC 1.1.1.193
   5-Amino-6-(5'-phosphoribosylamino)uracil + H+ + NADPH → 5-Amino-6-(5'-phosphoribitylamino)uracil + NADP+  (cytosol)
   Genes: NODE_799_length_3071_cov_1_587174_2

80. Pyrimidine phosphatase, EC 3.1.3.-, 3.1.3.104
   5-Amino-6-(5'-phosphoribitylamino)uracil + H2O → 4-(1-D-Ribitylamino)-5-aminouracil + Phosphate  (cytosol)

81. GTP diphosphokinase, EC 2.7.6.5
   ATP + GTP → AMP + Guanosine 3'-diphosphate 5'-triphosphate + H+  (cytosol)
   Genes: NODE_94_length_7161_cov_1_871824_4

82. Guanosine 3'-diphosphate 5'-triphosphate 3'-diphosphatase, EC 3.1.7.2
   Guanosine 3'-diphosphate 5'-triphosphate + H2O → GTP + Diphosphate  (cytosol)
   Genes: NODE_619_length_3548_cov_1_746759_2

83. Hydroxymethylpyrimidine kinase (ATP), EC 2.7.1.49
   4-Amino-5-hydroxymethyl-2-methylpyrimidine + ATP → 4-Amino-2-methyl-5-phosphomethylpyrimidine + ADP + H+  (cytosol)
   Genes: NODE_1534_length_2029_cov_1_484631_1

84. Isochorismate synthase, EC 5.4.4.2
   Chorismate ⇌ Isochorismate  (cytosol)

85. Isochorismatase, EC 3.3.2.1
   H2O + Isochorismate → 2,3-Dihydro-2,3-dihydroxybenzoate + Pyruvate  (cytosol)
   Genes: NODE_1354_length_2203_cov_1_001881_1

86. 2,3-dihydro-2,3-dihydroxybenzoate dehydrogenase, EC 1.3.1.28
   2,3-Dihydro-2,3-dihydroxybenzoate + NAD+ ⇌ 2,3-Dihydroxybenzoate + H+ + NADH  (cytosol)
   Genes: NODE_271_length_5054_cov_2_785413_6

87. 2,3-dihydroxybenzoate adenylate synthase, EC 2.7.7.58
   2,3-Dihydroxybenzoate + ATP + H+ → (2,3-Dihydroxybenzoyl)adenylate + Diphosphate  (cytosol)

88. Enterochelin synthase
   3 (2,3-Dihydroxybenzoyl)adenylate + 3 L-seryl-AMP → 6 AMP + Enterochelin + 10 H+  (cytosol)

89. 3-methyl-2-oxobutanoate hydroxymethyltransferase, EC 2.1.2.11
   3-Methyl-2-oxobutanoate + H2O + 5,10-Methylenetetrahydrofolate → 2-Dehydropantoate + 5,6,7,8-Tetrahydrofolate  (cytosol)
   Genes: NODE_238_length_5281_cov_1_921983_7

90. 2-dehydropantoate 2-reductase, EC 1.1.1.169
   2-Dehydropantoate + H+ + NADPH → NADP+ + (R)-Pantoate  (cytosol)
   Genes: NODE_1392_length_2165_cov_1_147031_1

91. NAD diphosphatase, EC 3.6.1.22, 3.6.1.9
   H2O + NAD+ → AMP + 2 H+ + NMN  (cytosol)
   Genes: NODE_933_length_2774_cov_1_728587_2 or NODE_940_length_2759_cov_1_152498_1

92. Nicotinamide-nucleotide adenylyltransferase, EC 2.7.7.1, 2.7.7.18
   ATP + H+ + NMN → NAD+ + Diphosphate  (cytosol)
   Genes: NODE_190_length_5812_cov_1_868003_4 or NODE_2666_length_899_cov_1_161800_1

93. NAD kinase, EC 2.7.1.23
   ATP + NAD+ → ADP + H+ + NADP+  (cytosol)
   Genes: NODE_1486_length_2069_cov_0_967871_2

94. NAD nucleosidase, EC 3.2.2.5, 3.2.2.6, 3.5.1.-
   H2O + NAD+ → ADPribose + H+ + Nicotinamide  (cytosol)

95. Nicotinamidase, EC 3.5.1.19
   H2O + Nicotinamide → Nicotinate + Ammonium  (cytosol)
   Genes: NODE_1077_length_2533_cov_1_102606_3

96. NAD synthase (nh3), EC 6.3.1.5, 6.3.5.1
   ATP + Deamino-NAD+ + Ammonium → AMP + H+ + NAD+ + Diphosphate  (cytosol)
   Genes: NODE_368_length_4519_cov_2_266772_2

97. Naphthoate synthase, EC 4.1.3.36
   O-Succinylbenzoyl-CoA → CoA + 1,4-Dihydroxy-2-naphthoate  (cytosol)
   Genes: NODE_120_length_6624_cov_2_317550_3

98. Pyridoxal kinase, EC 2.7.1.35
   ATP + Pyridoxal → ADP + H+ + Pyridoxal 5'-phosphate  (cytosol)
   Genes: NODE_1534_length_2029_cov_1_484631_1

99. D-alanine transaminase
   D-Alanine + Pyridoxal 5'-phosphate → Pyridoxamine 5'-phosphate + Pyruvate  (cytosol)
   Genes: NODE_1179_length_2402_cov_1_464946_2 or NODE_14_length_11640_cov_1_885237_5

100. Ribosylnicotinamide kinase, EC 2.7.1.22
   ATP + N Ribosylnicotinamide → ADP + H+ + NMN  (cytosol)

101. (L-seryl)adenylate synthase
   ATP + H+ + L-Serine ⇌ Diphosphate + L-seryl-AMP  (cytosol)
   Genes: NODE_1387_length_2170_cov_2_130913_2 or NODE_2386_length_1270_cov_0_632020_1

102. Tyrosine lyase, EC 4.1.99.19
   S-Adenosyl-L-methionine + NADPH + L-Tyrosine → P-Cresol + 5'-Deoxyadenosine + Dehydroglycine + H+ + L-Methionine + NADP+  (cytosol)
   Genes: NODE_476_length_4064_cov_2_481314_3

103. 5'-deoxyadenosine nuclosidase
   5'-Deoxyadenosine + H2O → 5'-deoxyribose + Adenine  (cytosol)

104. Pyridoxine 5-phosphate phosphatase, EC 3.1.3.74
   H2O + Pyridoxine 5'-phosphate → Phosphate + Pyridoxine  (cytosol)

105. Pyridoxine kinase, EC 2.7.1.35
   ATP + Pyridoxine → ADP + H+ + Pyridoxine 5'-phosphate  (cytosol)
   Genes: NODE_1534_length_2029_cov_1_484631_1

Genes: NODE_1510_length_2044_cov_2_030503_2, NODE_854_length_2937_cov_1_369930_5, NODE_343_length_4666_cov_2_154500_4, NODE_1179_length_2402_cov_1_464946_2, NODE_14_length_11640_cov_1_885237_5, NODE_120_length_6624_cov_2_317550_4, NODE_73_length_7755_cov_1_475124_2, NODE_1277_length_2276_cov_1_507049_3, NODE_799_length_3071_cov_1_587174_2, NODE_703_length_3281_cov_1_585518_3, NODE_1366_length_2192_cov_1_639243_2, NODE_239_length_5280_cov_2_078224_8, NODE_653_length_3419_cov_2_266906_4, NODE_763_length_3157_cov_1_795779_1, NODE_271_length_5054_cov_2_785413_6, NODE_1777_length_1834_cov_1_705179_1, NODE_120_length_6624_cov_2_317550_3, NODE_190_length_5812_cov_1_868003_3, NODE_307_length_4849_cov_2_052389_3, NODE_411_length_4332_cov_1_984724_4, NODE_497_length_3983_cov_1_850742_4, NODE_135_length_6420_cov_1_848494_6, NODE_1497_length_2058_cov_0_636042_2, NODE_55_length_8447_cov_2_039307_8, NODE_83_length_7541_cov_1_619775_2, NODE_1392_length_2165_cov_1_147031_1, NODE_84_length_7530_cov_1_326848_3, NODE_159_length_6142_cov_2_136521_2, NODE_2007_length_1661_cov_1_688763_2, NODE_315_length_4799_cov_1_529860_3, NODE_135_length_6420_cov_1_848494_4, NODE_122_length_6587_cov_1_161751_2, NODE_32_length_9615_cov_1_790941_1, NODE_665_length_3380_cov_1_392673_4, NODE_94_length_7161_cov_1_871824_4, NODE_619_length_3548_cov_1_746759_2, NODE_227_length_5432_cov_2_016807_5, NODE_1381_length_2177_cov_1_502857_1, NODE_146_length_6284_cov_1_387949_4, NODE_2451_length_1199_cov_1_056150_1, NODE_280_length_5002_cov_1_714315_4, NODE_2350_length_1314_cov_1_125303_1, NODE_286_length_4960_cov_1_056318_1, NODE_227_length_5432_cov_2_016807_4, NODE_1534_length_2029_cov_1_484631_1, NODE_286_length_4960_cov_1_056318_3, NODE_1354_length_2203_cov_1_001881_1, NODE_31_length_9676_cov_1_855714_1, NODE_238_length_5281_cov_1_921983_7, NODE_933_length_2774_cov_1_728587_2, NODE_940_length_2759_cov_1_152498_1, NODE_1486_length_2069_cov_0_967871_2, NODE_368_length_4519_cov_2_266772_2, NODE_190_length_5812_cov_1_868003_4, NODE_2666_length_899_cov_1_161800_1, NODE_1077_length_2533_cov_1_102606_3, NODE_31_length_9676_cov_1_855714_7, NODE_1193_length_2380_cov_0_796353_2, NODE_284_length_4967_cov_1_077505_5, NODE_200_length_5695_cov_1_224991_2, NODE_227_length_5432_cov_2_016807_3, NODE_16_length_11182_cov_1_863575_9, NODE_2395_length_1259_cov_2_467005_1, NODE_355_length_4599_cov_1_977665_1, NODE_1088_length_2517_cov_1_697951_1, NODE_13_length_11774_cov_1_561597_7, NODE_1629_length_1948_cov_1_369321_3, NODE_763_length_3157_cov_1_795779_2, NODE_1387_length_2170_cov_2_130913_2, NODE_2386_length_1270_cov_0_632020_1, NODE_152_length_6223_cov_1_650342_2, NODE_275_length_5030_cov_1_863315_4, NODE_1937_length_1716_cov_2_739475_1, NODE_278_length_5015_cov_1_707574_2, NODE_80_length_7629_cov_1_686573_9, NODE_476_length_4064_cov_2_481314_3, NODE_84_length_7530_cov_1_326848_5

Subsystem: Cofactor and Prosthetic Group Biosynthesis